Pathway: Phosphotransferase system (PTS) - Xanthomonas hortorum
KEGG pathway xhr02060
Organism: Xanthomonas hortorum (Prokaryotes > Bacteria > other Gammaproteobacteria > Xanthomonas)
Derived from the reference map by orthology, which does not show that the pathway is active here.
Class: Environmental Information Processing > Membrane transport

The phosphoenolpyruvate (PEP)-dependent phosphotransferase system (PTS) is a major mechanism used by bacteria for uptake of carbohydrates, particularly hexoses, hexitols, and disaccharides, where the source of energy is from PEP. The PTS consists of two general components, enzyme I (EI) and histidine phosphocarrier protein (HPr), and of membrane-bound sugar specific permeases (enzymes II). Each enzyme II (EII) complex consists of one or two hydrophobic integral membrane domains (domains C and D) and two hydrophilic domains (domains A and B). EII complexes may exist as distinct proteins or as a single multidomain protein. The PTS catalyzes the uptake of carbohydrates and their conversion into their respective phosphoesters during transport. There are four successive phosphoryl transfers in the PTS. Initial autophosphorylation of EI, using PEP as a substrate, is followed by transfer of the phosphoryl group from EI to HPr. EIIA catalyzes the self-phosphoryl transfer from HPr after which the phosphoryl group is transferred to histidine or cysteine residues of EIIB. The sugar is transported through the membrane-bound EIIC and is phosphorylated by the appropriate sugar-specific EIIB.

Interactions and regulation (reference wiring, genes placed by orthology)
XJ27_05640 [ptsI] activates XJ27_05635 [ptsH] by phosphorylation.
XJ27_05635 [ptsH] activates XJ27_05630 [manXa] by phosphorylation.
XJ27_05630 [manXa] is linked to D-Mannose 6-phosphate (relation type not given).
XJ27_05640 [ptsI] activates XJ27_06305 [fruB]/XJ27_05635 [ptsH] by phosphorylation.
XJ27_06305 [fruB]/XJ27_05635 [ptsH] activates XJ27_06315 [fruA] by phosphorylation.
D-Mannose is linked to XJ27_05630 [manXa] (relation type not given).
XJ27_06310 [fruK] is linked to beta-D-Fructose 1,6-bisphosphate (relation type not given).
Nitrogen is linked to XJ27_05615 [ptsN] (relation type not given).

Genes
XJ27_05640: phosphoenolpyruvate--protein phosphotransferase [K08483; EC 2.7.3.9]
XJ27_05635: phosphocarrier protein HPr [K02784]
XJ27_05630: PTS fructose IIA subunit family protein [K02793; EC 2.7.1.191]
XJ27_06305: phosphoenolpyruvate--protein phosphotransferase [K23993; EC 2.7.3.9, 2.7.1.202]
XJ27_06315: PTS fructose transporter subunit IIBC [K02770; EC 2.7.1.202]
XJ27_06310: 1-phosphofructokinase [K00882; EC 2.7.1.56]
XJ27_05615: PTS fructose transporter subunit IIA [K02806; EC 2.7.1.-]
